Aromatic Compounds Degradation, B Ketoadipate pathway in an organism or community that the file does not name
Subsystem of 638_or_mb1_mdr_rdr_dp_mb2_lib_bz_fix (emmaatlls/git_repository_emma), a genome-scale metabolic model of an organism or community that the file does not name. It holds 8 reactions and 2 genes.
The model file names no subsystems; reactions are grouped by the subsystem or pathway that their identifiers have in BiGG, VMH, KEGG or MetaCyc, so a group may be only a fragment of its pathway.

reaction | equation | compartment | EC | gene rule | PMID
BZ12DOX: Benzoate 1,2-dioxygenase | Benzoate + H+ + Nicotinamide adenine dinucleotide - reduced + O2 → Cis-1,2-Dihydroxycyclohexa-3,5-diene-1-carboxylate + Nicotinamide adenine dinucleotide | cytosol | 1.14.12.10 | PIEJJB_01684 | -
BZDIOLDH: 1,2-dihydrodihydroxybenzoate dehydrogenase | Cis-1,2-Dihydroxycyclohexa-3,5-diene-1-carboxylate + Nicotinamide adenine dinucleotide → Catechol + CO2 + Nicotinamide adenine dinucleotide - reduced | cytosol | 1.3.1.25 | - | -
VNTDM: Vanillateoxygen oxidoreductase  demethylating | H+ + Nicotinamide adenine dinucleotide - reduced + O2 + Vanillate → 3,4-Dihydroxybenzoate + Formaldehyde + H2O + Nicotinamide adenine dinucleotide | cytosol | 1.14.13.82 | PIEJJB_01624 | -
PCADYOX: Protocatechuate 3 4 dioxygenase | 3,4-Dihydroxybenzoate + O2 → Cis,cis-Butadiene-1,2,4-tricarboxylate + 2 H+ | cytosol | 1.13.11.3 | - | -
MUCCY_kt: 3 carboxy cis cis muconate cycloisomerase | H+ + Cis,cis-Butadiene-1,2,4-tricarboxylate → 4-Carboxymuconolactone | cytosol | 5.5.1.2 | - | -
4CMLCL_kt: 4 carboxymuconolactone decarboxylase | 4-Carboxymuconolactone + H+ → 5-Oxo-4,5-dihydrofuran-2-acetate + CO2 | cytosol | 4.1.1.44 | - | -
OXOAEL: 3-oxoadipate enol-lactone hydrolase | 5-Oxo-4,5-dihydrofuran-2-acetate + H2O → 3-Oxoadipate + H+ | cytosol | 3.1.1.24 | - | -
3OADPCOAT: 3-oxoadipate CoA-transferase | 3-Oxoadipate + Succinyl-CoA → 3-Oxoadipyl-CoA + Succinate | cytosol | 2.8.3.6 | - | -